Cardiolipin Biosynthesis CL(a-13:0/14:0/14:0/23:0) (SMP0230520)

Organism: Homo sapiens
Category: Metabolite Pathway / Metabolic

Summary
Cardiolipin (CL) is an important component of the inner mitochondrial membrane where it constitutes about 20% of the total lipid composition. It is essential for the optimal function of numerous enzymes that are involved in mitochondrial energy metabolism (Wikipedia). Cardiolipin biosynthesis occurs mainly in the mitochondria, but there also exists an alternative synthesis route for CDP-diacylglycerol that takes place in the endoplasmic reticulum. This second route may supplement this pathway. All membrane-localized enzymes are coloured dark green in the image. First, dihydroxyacetone phosphate (or glycerone phosphate) from glycolysis is used by the cytosolic enzyme glycerol-3-phosphate dehydrogenase [NAD(+)] to synthesize sn-glycerol 3-phosphate. Second, the mitochondrial outer membrane enzyme glycerol-3-phosphate acyltransferase esterifies an acyl-group to the sn-1 position of sn-glycerol 3-phosphate to form 1-acyl-sn-glycerol 3-phosphate (lysophosphatidic acid or LPA). Third, the enzyme 1-acyl-sn-glycerol-3-phosphate acyltransferase converts LPA into phosphatidic acid (PA or 1,2-diacyl-sn-glycerol 3-phosphate) by esterifying an acyl-group to the sn-2 position of the glycerol backbone. PA is then transferred to the inner mitochondrial membrane to continue cardiolipin synthesis. Fourth, magnesium-dependent phosphatidate cytidylyltransferase catalyzes the conversion of PA into CDP-diacylglycerol. Fifth, CDP-diacylglycerol--glycerol-3-phosphate 3-phosphatidyltransferase synthesizes phosphatidylglycerophosphate (PGP). Sixth, phosphatidylglycerophosphatase and protein-tyrosine phosphatase dephosphorylates PGP to form phosphatidylglycerol (PG). Last, cardiolipin synthase catalyzes the synthesis of cardiolipin by transferring a phosphatidyl group from a second CDP-diacylglycerol to PG. It requires a divalent metal cation cofactor.

Reactions among these elements
1. Dihydroxyacetone phosphate + NADH => Glycerol 3-phosphate + NAD; catalysed by Glycerol-3-phosphate dehydrogenase [NAD(+)], cytoplasmic (GPD1)
2. Anteisotridecanoyl-CoA + Glycerol 3-phosphate => Coenzyme A + LysoPA(a-13:0/0:0); catalysed by Glycerol-3-phosphate acyltransferase (GPAM)

Proteins
Glycerol-3-phosphate dehydrogenase [NAD(+)], cytoplasmic (GPD1, P21695); 1-Acyl-sn-glycerol-3-phosphate acyltransferase epsilon (AGPAT5, Q9NUQ2); Phosphatidate cytidylyltransferase 2 (CDS2, O95674); CDP-diacylglycerol--glycerol-3-phosphate 3-phosphatidyltransferase, mitochondrial (PGS1, Q32NB8); Phosphatidylglycerophosphatase and protein-tyrosine phosphatase 1 (PTPMT1, Q8WUK0); Cardiolipin synthase (CRLS1, Q9UJA2); Glycerol-3-phosphate acyltransferase

Genes in the diagram
GPAM

Metabolites
Anteisotridecanoyl-CoA; Coenzyme A; Cytidine monophosphate; Cytidine triphosphate; Dihydroxyacetone phosphate; Glycerol 3-phosphate; Hydrogen Ion; LysoPA(a-13:0/0:0); NAD; NADH; PG(16:0/16:0); Phosphate; Pyrophosphate; Tetradecanoyl-CoA ; Water

References
PMID 16678169, PMID 21173190, PMID 22409430, PMID 18238778, PMID 24549054, PMID 7772607, PMID 14702039, PMID 17974005